Biosynthesis of amino acids - Lysobacter helvus
KEGG pathway lhx01230
Organism: Lysobacter helvus (Prokaryotes > Bacteria > other Gammaproteobacteria > Lysobacter)
Projected from a reference pathway through KEGG orthologs, so not all of it need apply to this organism.
Class: Pathway map

Histidine biosynthesis, PRPP => histidine (module M00026, complete in this genome):
Step 1: 5-Phospho-alpha-D-ribose 1-diphosphate => 1-(5-Phospho-D-ribosyl)-ATP. 1-(5-Phospho-D-ribosyl)-ATP + Diphosphate <=> ATP + 5-Phospho-alpha-D-ribose 1-diphosphate (R01071, EC 2.4.2.17). Catalysed by ATP phosphoribosyltransferase: hisG (LYSHEL_01090).
Step 2: 1-(5-Phospho-D-ribosyl)-ATP => Phosphoribosyl-AMP. 1-(5-Phospho-D-ribosyl)-ATP + H2O <=> Phosphoribosyl-AMP + Diphosphate (R04035, EC 3.6.1.31). Catalysed by phosphoribosyl-AMP cyclohydrolase / phosphoribosyl-ATP pyrophosphohydrolase: hisI (LYSHEL_01020).
Step 3: Phosphoribosyl-AMP => 5-(5-Phospho-D-ribosylaminoformimino)-1-(5-phosphoribosyl)-imidazole-4-carboxamide. Phosphoribosyl-AMP + H2O <=> 5-(5-Phospho-D-ribosylaminoformimino)-1-(5-phosphoribosyl)-imidazole-4-carboxamide (R04037, EC 3.5.4.19). Catalysed by phosphoribosyl-AMP cyclohydrolase / phosphoribosyl-ATP pyrophosphohydrolase: hisI.
Step 4: 5-(5-Phospho-D-ribosylaminoformimino)-1-(5-phosphoribosyl)-imidazole-4-carboxamide <=> N-(5'-Phospho-D-1'-ribulosylformimino)-5-amino-1-(5''-phospho-D-ribosyl)-4-imidazolecarboxamide (R04640, EC 5.3.1.16). Catalysed by phosphoribosylformimino-5-aminoimidazole carboxamide ribotide isomerase: hisA (LYSHEL_01040).
Step 5: N-(5'-Phospho-D-1'-ribulosylformimino)-5-amino-1-(5''-phospho-D-ribosyl)-4-imidazolecarboxamide => D-erythro-1-(Imidazol-4-yl)glycerol 3-phosphate. N-(5'-Phospho-D-1'-ribulosylformimino)-5-amino-1-(5''-phospho-D-ribosyl)-4-imidazolecarboxamide + L-Glutamine <=> D-erythro-1-(Imidazol-4-yl)glycerol 3-phosphate + 1-(5'-Phosphoribosyl)-5-amino-4-imidazolecarboxamide + L-Glutamate (R04558, EC 4.3.2.10). Catalysed by imidazole glycerol-phosphate synthase subunit HisF: hisF (LYSHEL_01030); imidazole glycerol-phosphate synthase subunit HisH: hisH (LYSHEL_01050).
Step 6: D-erythro-1-(Imidazol-4-yl)glycerol 3-phosphate => 3-(Imidazol-4-yl)-2-oxopropyl phosphate. D-erythro-1-(Imidazol-4-yl)glycerol 3-phosphate <=> 3-(Imidazol-4-yl)-2-oxopropyl phosphate + H2O (R03457, EC 4.2.1.19). Catalysed by imidazoleglycerol-phosphate dehydratase / histidinol-phosphatase: hisB (LYSHEL_01060).
Step 7: 3-(Imidazol-4-yl)-2-oxopropyl phosphate => L-Histidinol phosphate. L-Histidinol phosphate + 2-Oxoglutarate <=> 3-(Imidazol-4-yl)-2-oxopropyl phosphate + L-Glutamate (R03243, EC 2.6.1.9). Catalysed by histidinol-phosphate aminotransferase: hisC (LYSHEL_01070), hisC2 (LYSHEL_27490).
Step 8: L-Histidinol phosphate => L-Histidinol. L-Histidinol phosphate + H2O <=> L-Histidinol + Orthophosphate (R03013, EC 3.1.3.15). Catalysed by imidazoleglycerol-phosphate dehydratase / histidinol-phosphatase: hisB.
Step 9: L-Histidinol => L-Histidinal. L-Histidinol + NAD+ <=> L-Histidinal + NADH + H+ (R03012, EC 1.1.1.23). Catalysed by histidinol dehydrogenase: hisD (LYSHEL_01080).
Step 10: L-Histidinal => L-Histidine. L-Histidinal + H2O + NAD+ <=> L-Histidine + NADH + H+ (R01163, EC 1.1.1.23). Catalysed by histidinol dehydrogenase: hisD.

Shikimate pathway, phosphoenolpyruvate + erythrose-4P => chorismate (module M00022, complete in this genome):
Step 1: Phosphoenolpyruvate + D-Erythrose 4-phosphate => 2-Dehydro-3-deoxy-D-arabino-heptonate 7-phosphate. Phosphoenolpyruvate + D-Erythrose 4-phosphate + H2O <=> 2-Dehydro-3-deoxy-D-arabino-heptonate 7-phosphate + Orthophosphate (R01826, EC 2.5.1.54). Catalysed by 3-deoxy-7-phosphoheptulonate synthase: dhs1 (LYSHEL_04760).
Step 2: 2-Dehydro-3-deoxy-D-arabino-heptonate 7-phosphate => 3-Dehydroquinate. 2-Dehydro-3-deoxy-D-arabino-heptonate 7-phosphate <=> 3-Dehydroquinate + Orthophosphate (R03083, EC 4.2.3.4). Catalysed by 3-dehydroquinate synthase: aroB (LYSHEL_18350).
Step 3: 3-Dehydroquinate => 3-Dehydroshikimate. 3-Dehydroquinate <=> 3-Dehydroshikimate + H2O (R03084, EC 4.2.1.10). Catalysed by 3-dehydroquinate dehydratase II: aroQ (LYSHEL_16500).
Step 4: 3-Dehydroshikimate => Shikimate. Shikimate + NADP+ <=> 3-Dehydroshikimate + NADPH + H+ (R02413, EC 1.1.1.25). Catalysed by shikimate dehydrogenase: aroE (LYSHEL_11640).
Step 5: Shikimate => Shikimate 3-phosphate. ATP + Shikimate <=> ADP + Shikimate 3-phosphate (R02412, EC 2.7.1.71). Catalysed by shikimate kinase: aroK (LYSHEL_18360).
Step 6: Shikimate 3-phosphate => 5-O-(1-Carboxyvinyl)-3-phosphoshikimate. Phosphoenolpyruvate + Shikimate 3-phosphate <=> Orthophosphate + 5-O-(1-Carboxyvinyl)-3-phosphoshikimate (R03460, EC 2.5.1.19). Catalysed by 3-phosphoshikimate 1-carboxyvinyltransferase: aroA (LYSHEL_27500).
Step 7: 5-O-(1-Carboxyvinyl)-3-phosphoshikimate => Chorismate. 5-O-(1-Carboxyvinyl)-3-phosphoshikimate <=> Chorismate + Orthophosphate (R01714, EC 4.2.3.5). Catalysed by chorismate synthase: aroC (LYSHEL_24170).

Tryptophan biosynthesis, chorismate => tryptophan (module M00023, complete in this genome):
Step 1: Chorismate => Anthranilate. Chorismate + Ammonia <=> Anthranilate + Pyruvate + H2O (R00985, EC 4.1.3.27). Catalysed by anthranilate synthase component I: trpE_2 (LYSHEL_09130); anthranilate synthase component II: trpG (LYSHEL_09060). Alternatively: Chorismate + L-Glutamine <=> Anthranilate + Pyruvate + L-Glutamate (R00986, EC 4.1.3.27). Catalysed by anthranilate synthase component I: trpE_2; anthranilate synthase component II: trpG.
Step 2: Anthranilate => N-(5-Phospho-D-ribosyl)anthranilate. N-(5-Phospho-D-ribosyl)anthranilate + Diphosphate <=> Anthranilate + 5-Phospho-alpha-D-ribose 1-diphosphate (R01073, EC 2.4.2.18). Catalysed by anthranilate phosphoribosyltransferase: trpD (LYSHEL_09050).
Step 3: N-(5-Phospho-D-ribosyl)anthranilate <=> 1-(2-Carboxyphenylamino)-1-deoxy-D-ribulose 5-phosphate (R03509, EC 5.3.1.24). Catalysed by phosphoribosylanthranilate isomerase: trpF (LYSHEL_24210).
Step 4: 1-(2-Carboxyphenylamino)-1-deoxy-D-ribulose 5-phosphate => Indoleglycerol phosphate. 1-(2-Carboxyphenylamino)-1-deoxy-D-ribulose 5-phosphate <=> Indoleglycerol phosphate + CO2 + H2O (R03508, EC 4.1.1.48). Catalysed by indole-3-glycerol phosphate synthase: trpC (LYSHEL_09030).
Step 5: Indoleglycerol phosphate => L-Tryptophan. L-Serine + Indoleglycerol phosphate <=> L-Tryptophan + D-Glyceraldehyde 3-phosphate + H2O (R02722, EC 4.2.1.20). Catalysed by tryptophan synthase alpha chain: trpA (LYSHEL_24240); tryptophan synthase beta chain: trpB (LYSHEL_24220).

Glycolysis, core module involving three-carbon compounds (module M00002, complete in this genome):
Step 1: Glycerone phosphate <=> D-Glyceraldehyde 3-phosphate. D-Glyceraldehyde 3-phosphate <=> Glycerone phosphate (R01015, EC 5.3.1.1). Catalysed by triosephosphate isomerase (TIM): tpiA (LYSHEL_25060).
Step 2: D-Glyceraldehyde 3-phosphate <=> 3-Phospho-D-glyceroyl phosphate. D-Glyceraldehyde 3-phosphate + Orthophosphate + NAD+ <=> 3-Phospho-D-glyceroyl phosphate + NADH + H+ (R01061, EC 1.2.1.12). Catalysed by glyceraldehyde 3-phosphate dehydrogenase (phosphorylating): gapA (LYSHEL_17510).
Step 3: 3-Phospho-D-glyceroyl phosphate <=> 3-Phospho-D-glycerate. ATP + 3-Phospho-D-glycerate <=> ADP + 3-Phospho-D-glyceroyl phosphate (R01512, EC 2.7.2.3). Catalysed by phosphoglycerate kinase: pgk (LYSHEL_06170).
Step 4: 3-Phospho-D-glycerate <=> 2-Phospho-D-glycerate. 2-Phospho-D-glycerate <=> 3-Phospho-D-glycerate (R01518, EC 5.4.2.12). Catalysed by 2,3-bisphosphoglycerate-independent phosphoglycerate mutase: gpmI (LYSHEL_14150).
Step 5: 2-Phospho-D-glycerate <=> Phosphoenolpyruvate. 2-Phospho-D-glycerate <=> Phosphoenolpyruvate + H2O (R00658, EC 4.2.1.11). Catalysed by enolase 1/2/3: eno (LYSHEL_03750).
Step 6: Phosphoenolpyruvate => Pyruvate. ATP + Pyruvate <=> ADP + Phosphoenolpyruvate (R00200, EC 2.7.1.40). Catalysed by pyruvate kinase: pykA (LYSHEL_06150).

Citrate cycle, first carbon oxidation, oxaloacetate => 2-oxoglutarate (module M00010, complete in this genome):
Step 1: Oxaloacetate + Acetyl-CoA => Citrate. Citrate + CoA <=> Acetyl-CoA + H2O + Oxaloacetate (R00351, EC 2.3.3.1, 2.3.3.5). Catalysed by citrate synthase: gltA (LYSHEL_17290); 2-methylcitrate synthase: prpC (LYSHEL_04630).
Step 2: Citrate => Isocitrate. Citrate <=> cis-Aconitate + H2O (R01325, EC 4.2.1.3). Catalysed by aconitate hydratase: rpfA (LYSHEL_28700). Then: Isocitrate <=> cis-Aconitate + H2O (R01900, EC 4.2.1.3). Catalysed by aconitate hydratase: rpfA. Alternatively: Citrate <=> Isocitrate (R01324, EC 4.2.1.3). Catalysed by aconitate hydratase: rpfA.
Step 3: Isocitrate => 2-Oxoglutarate. Isocitrate + NADP+ <=> Oxalosuccinate + NADPH + H+ (R01899, EC 1.1.1.42). Catalysed by isocitrate dehydrogenase: icd_2 (LYSHEL_12620). Then: Oxalosuccinate <=> 2-Oxoglutarate + CO2 (R00268, EC 1.1.1.42). Catalysed by isocitrate dehydrogenase: icd_2. Alternatively: Isocitrate + NADP+ <=> 2-Oxoglutarate + CO2 + NADPH + H+ (R00267, EC 1.1.1.42). Catalysed by isocitrate dehydrogenase: icd_2. Alternatively: Isocitrate + NAD+ <=> 2-Oxoglutarate + CO2 + NADH + H+ (R00709, EC 1.1.1.41). Catalysed by isocitrate dehydrogenase (NAD+): icd_1 (LYSHEL_02780).

Cysteine biosynthesis, homocysteine + serine => cysteine (module M00338, complete in this genome):
Step 1: L-Serine + L-Homocysteine => L-Cystathionine. L-Serine + L-Homocysteine <=> L-Cystathionine + H2O (R01290, EC 4.2.1.22). Catalysed by cystathionine beta-synthase: cysB (LYSHEL_08850).
Step 2: L-Cystathionine => L-Cysteine. L-Cystathionine + H2O <=> L-Cysteine + Ammonia + 2-Oxobutanoate (R01001, EC 4.4.1.1). Catalysed by cystathionine gamma-lyase: metB_1 (LYSHEL_08840).

Lysine biosynthesis, succinyl-DAP pathway, aspartate => lysine (module M00016, partly present):
Step 1: L-Aspartate => 4-Phospho-L-aspartate. ATP + L-Aspartate <=> ADP + 4-Phospho-L-aspartate (R00480, EC 2.7.2.4). Catalysed by bifunctional diaminopimelate decarboxylase / aspartate kinase: lysA (LYSHEL_19030).
Step 2: 4-Phospho-L-aspartate => L-Aspartate 4-semialdehyde. L-Aspartate 4-semialdehyde + Orthophosphate + NADP+ <=> 4-Phospho-L-aspartate + NADPH + H+ (R02291, EC 1.2.1.11). Catalysed by aspartate-semialdehyde dehydrogenase: asd (LYSHEL_24180).
Step 3: L-Aspartate 4-semialdehyde => (2S,4S)-4-Hydroxy-2,3,4,5-tetrahydrodipicolinate. L-Aspartate 4-semialdehyde + Pyruvate <=> (2S,4S)-4-Hydroxy-2,3,4,5-tetrahydrodipicolinate + H2O (R10147, EC 4.3.3.7). Catalysed by 4-hydroxy-tetrahydrodipicolinate synthase: dapA (LYSHEL_23830).
Step 4: (2S,4S)-4-Hydroxy-2,3,4,5-tetrahydrodipicolinate => 2,3,4,5-Tetrahydrodipicolinate. 2,3,4,5-Tetrahydrodipicolinate + NAD+ + H2O <=> (2S,4S)-4-Hydroxy-2,3,4,5-tetrahydrodipicolinate + NADH + H+ (R04198, EC 1.17.1.8). Catalysed by 4-hydroxy-tetrahydrodipicolinate reductase: dapB (LYSHEL_28890). Alternatively: 2,3,4,5-Tetrahydrodipicolinate + NADP+ + H2O <=> (2S,4S)-4-Hydroxy-2,3,4,5-tetrahydrodipicolinate + NADPH + H+ (R04199, EC 1.17.1.8). Catalysed by 4-hydroxy-tetrahydrodipicolinate reductase: dapB.
Step 5: 2,3,4,5-Tetrahydrodipicolinate => N-Succinyl-2-L-amino-6-oxoheptanedioate. Succinyl-CoA + 2,3,4,5-Tetrahydrodipicolinate + H2O <=> CoA + N-Succinyl-2-L-amino-6-oxoheptanedioate (R04365, EC 2.3.1.117). Catalysed by 2,3,4,5-tetrahydropyridine-2,6-dicarboxylate N-succinyltransferase: LYSHEL_21420.
Step 6: N-Succinyl-2-L-amino-6-oxoheptanedioate => N-Succinyl-LL-2,6-diaminoheptanedioate. Reaction R04475. No gene is listed for this step.
Step 7: N-Succinyl-LL-2,6-diaminoheptanedioate => LL-2,6-Diaminoheptanedioate. N-Succinyl-LL-2,6-diaminoheptanedioate + H2O <=> Succinate + LL-2,6-Diaminoheptanedioate (R02734, EC 3.5.1.18). Catalysed by succinyl-diaminopimelate desuccinylase: dapE_2 (LYSHEL_21440).
Step 8: LL-2,6-Diaminoheptanedioate <=> meso-2,6-Diaminoheptanedioate (R02735, EC 5.1.1.7). Catalysed by diaminopimelate epimerase: dapF (LYSHEL_11090).
Step 9: meso-2,6-Diaminoheptanedioate => L-Lysine. meso-2,6-Diaminoheptanedioate <=> L-Lysine + CO2 (R00451, EC 4.1.1.20). Catalysed by bifunctional diaminopimelate decarboxylase / aspartate kinase: lysA.

Methionine biosynthesis, aspartate => homoserine => methionine (module M00017, partly present):
Step 1: L-Aspartate => 4-Phospho-L-aspartate. Reaction R00480 (lysA), as in step 1 of module M00016.
Step 2: 4-Phospho-L-aspartate => L-Aspartate 4-semialdehyde. Reaction R02291 (asd), as in step 2 of module M00016.
Step 3: L-Aspartate 4-semialdehyde => L-Homoserine. L-Homoserine + NAD+ <=> L-Aspartate 4-semialdehyde + NADH + H+ (R01773, EC 1.1.1.3). Catalysed by homoserine dehydrogenase: LYSHEL_18250. Alternatively: L-Homoserine + NADP+ <=> L-Aspartate 4-semialdehyde + NADPH + H+ (R01775, EC 1.1.1.3). Catalysed by homoserine dehydrogenase: LYSHEL_18250.
Step 4: L-Homoserine => O-Succinyl-L-homoserine. Succinyl-CoA + L-Homoserine <=> CoA + O-Succinyl-L-homoserine (R01777, EC 2.3.1.46). Catalysed by homoserine O-acetyltransferase/O-succinyltransferase: metA (LYSHEL_18230), metX (LYSHEL_30860).
Step 5: O-Succinyl-L-homoserine => L-Cystathionine. O-Succinyl-L-homoserine + L-Cysteine <=> L-Cystathionine + Succinate (R03260, EC 2.5.1.48). Catalysed by cystathionine gamma-synthase: metB_2 (LYSHEL_18240).
Step 6: From the product of step 3: L-Homoserine => O-Phospho-L-homoserine. ATP + L-Homoserine <=> ADP + O-Phospho-L-homoserine (R01771, EC 2.7.1.39). Catalysed by homoserine kinase: thrB (LYSHEL_16800).
Step 7: O-Phospho-L-homoserine => L-Cystathionine. Reaction R13363. No gene is listed for this step.
Step 8: L-Cystathionine => L-Homocysteine. Reaction R01286. No gene is listed for this step.
Step 9: L-Homocysteine => L-Methionine. 5-Methyltetrahydrofolate + L-Homocysteine <=> Tetrahydrofolate + L-Methionine (R00946, EC 2.1.1.13). Catalysed by 5-methyltetrahydrofolate--homocysteine methyltransferase: metH1 (LYSHEL_30230), metH2 (LYSHEL_30240).

Arginine biosynthesis, glutamate => acetylcitrulline => arginine (module M00845, partly present):
Step 1: L-Glutamate => N-Acetyl-L-glutamate. Acetyl-CoA + L-Glutamate <=> CoA + N-Acetyl-L-glutamate (R00259, EC 2.3.1.1). Catalysed by bifunctional N-acetylglutamate synthase/kinase: argB (LYSHEL_01230).
Step 2: N-Acetyl-L-glutamate => N-Acetyl-L-glutamate 5-phosphate. ATP + N-Acetyl-L-glutamate <=> ADP + N-Acetyl-L-glutamate 5-phosphate (R02649, EC 2.7.2.8). Catalysed by bifunctional N-acetylglutamate synthase/kinase: argB.
Step 3: N-Acetyl-L-glutamate 5-phosphate => N-Acetyl-L-glutamate 5-semialdehyde. N-Acetyl-L-glutamate 5-semialdehyde + Orthophosphate + NADP+ <=> N-Acetyl-L-glutamate 5-phosphate + NADPH + H+ (R03443, EC 1.2.1.38). Catalysed by N-acetyl-gamma-glutamyl-phosphate reductase: argC (LYSHEL_01210).
Step 4: N-Acetyl-L-glutamate 5-semialdehyde => N-Acetylornithine. Reaction R02283. No gene is listed for this step.
Step 5: N-Acetylornithine + Carbamoyl phosphate => N-Acetyl-L-citrulline. Carbamoyl phosphate + N-Acetylornithine <=> Orthophosphate + N-Acetyl-L-citrulline (R07245, EC 2.1.3.9). Catalysed by N-acetylornithine carbamoyltransferase: argF' (LYSHEL_01260).
Step 6: N-Acetyl-L-citrulline => L-Citrulline. N-Acetyl-L-citrulline + H2O <=> Acetate + L-Citrulline (R09107, EC 3.5.1.16). Catalysed by acetylornithine deacetylase: argE (LYSHEL_01240).
Step 7: L-Citrulline + L-Aspartate => N-(L-Arginino)succinate. ATP + L-Citrulline + L-Aspartate <=> AMP + Diphosphate + N-(L-Arginino)succinate (R01954, EC 6.3.4.5). Catalysed by argininosuccinate synthase: argG (LYSHEL_01250).
Step 8: N-(L-Arginino)succinate => L-Arginine + Fumarate. N-(L-Arginino)succinate <=> Fumarate + L-Arginine (R01086, EC 4.3.2.1). Catalysed by argininosuccinate lyase: argH (LYSHEL_01200).

Pentose phosphate pathway, non-oxidative phase, fructose-6P => ribose-5P (module M00007, partly present):
Step 1: D-Fructose 6-phosphate + D-Glyceraldehyde 3-phosphate <=> D-Erythrose 4-phosphate + D-Xylulose 5-phosphate (R01067, EC 2.2.1.1). Catalysed by transketolase: tktA (LYSHEL_17440).
Step 2: D-Erythrose 4-phosphate + D-Fructose 6-phosphate <=> Sedoheptulose 7-phosphate + D-Glyceraldehyde 3-phosphate. Reaction R08575. No gene is listed for this step.
Step 3: Sedoheptulose 7-phosphate + D-Glyceraldehyde 3-phosphate <=> D-Ribose 5-phosphate + D-Xylulose 5-phosphate (R01641, EC 2.2.1.1). Catalysed by transketolase: tktA.
Step 4: D-Xylulose 5-phosphate <=> D-Ribulose 5-phosphate. D-Ribulose 5-phosphate <=> D-Xylulose 5-phosphate (R01529, EC 5.1.3.1). Catalysed by ribulose-phosphate 3-epimerase: rpe (LYSHEL_09140).
Step 5: D-Ribulose 5-phosphate <=> D-Ribose 5-phosphate. D-Ribose 5-phosphate <=> D-Ribulose 5-phosphate (R01056, EC 5.3.1.6). Catalysed by ribose 5-phosphate isomerase A: rpiA (LYSHEL_17070).

Serine biosynthesis, glycerate-3P => serine (module M00020, partly present):
Step 1: 3-Phospho-D-glycerate <=> 3-Phosphonooxypyruvate. 3-Phospho-D-glycerate + NAD+ <=> 3-Phosphonooxypyruvate + NADH + H+ (R01513, EC 1.1.1.95). Catalysed by D-3-phosphoglycerate dehydrogenase / 2-oxoglutarate reductase: LYSHEL_04480.
Step 2: 3-Phosphonooxypyruvate <=> O-Phospho-L-serine. O-Phospho-L-serine + 2-Oxoglutarate <=> 3-Phosphonooxypyruvate + L-Glutamate (R04173, EC 2.6.1.52). Catalysed by phosphoserine aminotransferase: serC (LYSHEL_27470).
Step 3: O-Phospho-L-serine => L-Serine. Reaction R00582. No gene is listed for this step.

Further reactions:
* 3-Methyl-2-oxobutanoic acid <=> L-Valine. L-Valine + 2-Oxoglutarate <=> 3-Methyl-2-oxobutanoic acid + L-Glutamate (R01214, EC 2.6.1.42). Catalysed by branched-chain amino acid aminotransferase: ilvE (LYSHEL_17750).
* (S)-3-Methyl-2-oxopentanoic acid <=> L-Isoleucine. L-Isoleucine + 2-Oxoglutarate <=> (S)-3-Methyl-2-oxopentanoic acid + L-Glutamate (R02199, EC 2.6.1.42). Catalysed by branched-chain amino acid aminotransferase: ilvE.
* L-Threonine => 2-Oxobutanoate. L-Threonine <=> 2-Oxobutanoate + Ammonia (R00996, EC 4.3.1.19). Catalysed by threonine dehydratase: ilvA (LYSHEL_12220).
* L-Methionine => S-Adenosyl-L-methionine. Orthophosphate + Diphosphate + S-Adenosyl-L-methionine <=> ATP + L-Methionine + H2O (R00177, EC 2.5.1.6). Catalysed by S-adenosylmethionine synthetase: metK (LYSHEL_17800).
* N-Acetylornithine => L-Ornithine. N-Acetylornithine + H2O <=> Acetate + L-Ornithine (R00669, EC 3.5.1.16). Catalysed by acetylornithine deacetylase: argE.
* L-Arginine => L-Ornithine + Urea. L-Arginine + H2O <=> L-Ornithine + Urea (R00551, EC 3.5.3.1). Catalysed by arginase: argI (LYSHEL_09400).
* D-Fructose 6-phosphate <=> D-Fructose 1,6-bisphosphate. ATP + D-Fructose 6-phosphate <=> ADP + D-Fructose 1,6-bisphosphate (R00756, EC 2.7.1.11). Catalysed by ATP-dependent phosphofructokinase / diphosphate-dependent phosphofructokinase: pfkA (LYSHEL_16910).
* D-Fructose 1,6-bisphosphate <=> D-Glyceraldehyde 3-phosphate. D-Fructose 1,6-bisphosphate <=> Glycerone phosphate + D-Glyceraldehyde 3-phosphate (R01068, EC 4.1.2.13). Catalysed by fructose-bisphosphate aldolase, class I: LYSHEL_06120.
* (S)-1-Pyrroline-5-carboxylate => L-Proline. L-Proline + NADP+ <=> (S)-1-Pyrroline-5-carboxylate + NADPH + H+ (R01251, EC 1.5.1.2). Catalysed by pyrroline-5-carboxylate reductase: proC (LYSHEL_18400).
* Chorismate <=> Prephenate (R01715, EC 5.4.99.5). Catalysed by chorismate mutase / prephenate dehydratase: pheA (LYSHEL_27480).
* Prephenate => Phenylpyruvate. Prephenate <=> Phenylpyruvate + H2O + CO2 (R01373, EC 4.2.1.51). Catalysed by chorismate mutase / prephenate dehydratase: pheA.
* Phenylpyruvate => L-Phenylalanine. L-Phenylalanine + 2-Oxoglutarate <=> Phenylpyruvate + L-Glutamate (R00694, EC 2.6.1.1, 2.6.1.9). Catalysed by aspartate aminotransferase: LYSHEL_04670; histidinol-phosphate aminotransferase: hisC, hisC2.
* 3-(4-Hydroxyphenyl)pyruvate => L-Tyrosine. L-Tyrosine + 2-Oxoglutarate <=> 3-(4-Hydroxyphenyl)pyruvate + L-Glutamate (R00734, EC 2.6.1.1, 2.6.1.9). Catalysed by aspartate aminotransferase: LYSHEL_04670; histidinol-phosphate aminotransferase: hisC, hisC2.
* L-Arogenate => L-Phenylalanine. L-Arogenate <=> L-Phenylalanine + H2O + CO2 (R00691, EC 4.2.1.51). Catalysed by chorismate mutase / prephenate dehydratase: pheA.
* O-Acetyl-L-serine + Hydrogen sulfide => L-Cysteine. O-Acetyl-L-serine + Hydrogen sulfide <=> L-Cysteine + Acetate (R00897, EC 2.5.1.47). Catalysed by cysteine synthase: cysK (LYSHEL_06070), LYSHEL_07240, LYSHEL_11740.
* D-Ribose 5-phosphate => 5-Phospho-alpha-D-ribose 1-diphosphate. ATP + D-Ribose 5-phosphate <=> AMP + 5-Phospho-alpha-D-ribose 1-diphosphate (R01049, EC 2.7.6.1). Catalysed by ribose-phosphate pyrophosphokinase: prs (LYSHEL_05210).
* L-Aspartate <=> Oxaloacetate. L-Aspartate + 2-Oxoglutarate <=> Oxaloacetate + L-Glutamate (R00355, EC 2.6.1.1). Catalysed by aspartate aminotransferase: LYSHEL_04670.
* L-Aspartate => L-Asparagine. ATP + L-Aspartate + L-Glutamine + H2O <=> AMP + Diphosphate + L-Asparagine + L-Glutamate (R00578, EC 6.3.5.4). Catalysed by asparagine synthase (glutamine-hydrolysing): LYSHEL_23430, LYSHEL_23440.
* L-Glutamate => L-Glutamine. ATP + L-Glutamate + Ammonia <=> ADP + Orthophosphate + L-Glutamine (R00253, EC 6.3.1.2). Catalysed by glutamine synthetase: glnA (LYSHEL_13500).
* L-Threonine <=> Glycine. L-Threonine <=> Glycine + Acetaldehyde (R00751, EC 4.1.2.48). Catalysed by threonine aldolase: LYSHEL_15310.
* Glycine <=> L-Serine. 5,10-Methylenetetrahydrofolate + Glycine + H2O <=> Tetrahydrofolate + L-Serine (R00945, EC 2.1.2.1). Catalysed by glycine hydroxymethyltransferase: glyA (LYSHEL_08200).
* L-Serine => Pyruvate. L-Serine <=> Pyruvate + Ammonia (R00220, EC 4.3.1.17, 4.3.1.19). Catalysed by L-serine dehydratase: sdaA (LYSHEL_18270); threonine dehydratase: ilvA.
* 2-Oxoglutarate <=> L-Glutamate. L-Alanine + 2-Oxoglutarate <=> Pyruvate + L-Glutamate (R00258, EC 2.6.1.2). Catalysed by alanine-synthesizing transaminase: aspC (LYSHEL_14730).
* (S)-1-Pyrroline-5-carboxylate => L-Proline. L-Proline + NAD+ <=> (S)-1-Pyrroline-5-carboxylate + NADH + H+ (R01248, EC 1.5.1.2). Catalysed by pyrroline-5-carboxylate reductase: proC.
* O-Phospho-L-serine => L-Cysteine. O-Phospho-L-serine + Hydrogen sulfide <=> L-Cysteine + Orthophosphate (R07274, EC 2.5.1.47). Catalysed by cysteine synthase: cysK, LYSHEL_07240, LYSHEL_11740.
* L-Phenylalanine => L-Tyrosine. Tetrahydrobiopterin + L-Phenylalanine + Oxygen <=> Dihydrobiopterin + L-Tyrosine + H2O (R01795, EC 1.14.16.1). Catalysed by phenylalanine-4-hydroxylase: phhA (LYSHEL_12800).
* L-Histidinol => L-Histidine. L-Histidinol + 2 NAD+ + H2O <=> L-Histidine + 2 NADH + 2 H+ (R01158, EC 1.1.1.23). Catalysed by histidinol dehydrogenase: hisD.
* L-Leucine <=> 4-Methyl-2-oxopentanoate. L-Leucine + 2-Oxoglutarate <=> 4-Methyl-2-oxopentanoate + L-Glutamate (R01090, EC 2.6.1.42). Catalysed by branched-chain amino acid aminotransferase: ilvE.

Modules complete in this genome:
* Shikimate pathway, phosphoenolpyruvate + erythrose-4P => chorismate (M00022)
* Tryptophan biosynthesis, chorismate => tryptophan (M00023)
* Histidine biosynthesis, PRPP => histidine (M00026)
* Cysteine biosynthesis, homocysteine + serine => cysteine (M00338)
* Citrate cycle, first carbon oxidation, oxaloacetate => 2-oxoglutarate (M00010)
* Glycolysis, core module involving three-carbon compounds (M00002)
* PRPP biosynthesis, ribose-5P => PRPP (M00005)
